# Cardiolipin Biosynthesis CL(13:0/14:0/i-16:0/i-19:0) (SMP0225789)

Organism: Homo sapiens
Category: Metabolite Pathway / Metabolic

## Reactions among these elements
1. Dihydroxyacetone phosphate + NADH => Glycerol 3-phosphate + NAD; catalyst: Glycerol-3-phosphate dehydrogenase [NAD(+)], cytoplasmic (GPD1)

## Proteins
Glycerol-3-phosphate dehydrogenase [NAD(+)], cytoplasmic (GPD1, P21695); 1-Acyl-sn-glycerol-3-phosphate acyltransferase epsilon (AGPAT5, Q9NUQ2); Phosphatidate cytidylyltransferase 2 (CDS2, O95674); CDP-diacylglycerol--glycerol-3-phosphate 3-phosphatidyltransferase, mitochondrial (PGS1, Q32NB8); Phosphatidylglycerophosphatase and protein-tyrosine phosphatase 1 (PTPMT1, Q8WUK0); Cardiolipin synthase (CRLS1, Q9UJA2); Glycerol-3-phosphate acyltransferase

## Genes in the diagram
GPAM

## Metabolites
CDP-DG(i-16:0/i-19:0); Coenzyme A; Cytidine monophosphate; Cytidine triphosphate; Dihydroxyacetone phosphate; Glycerol 3-phosphate; Hydrogen Ion; NAD; NADH; PG(16:0/16:0); Phosphate; Pyrophosphate; Tetradecanoyl-CoA ; Tridecanoyl-CoA; Water

## Summary
Cardiolipin (CL) is an important component of the inner mitochondrial membrane where it constitutes about 20% of the total lipid composition. It is essential for the optimal function of numerous enzymes that are involved in mitochondrial energy metabolism (Wikipedia). Cardiolipin biosynthesis occurs mainly in the mitochondria, but there also exists an alternative synthesis route for CDP-diacylglycerol that takes place in the endoplasmic reticulum. This second route may supplement this pathway. All membrane-localized enzymes are coloured dark green in the image. First, dihydroxyacetone phosphate (or glycerone phosphate) from glycolysis is used by the cytosolic enzyme glycerol-3-phosphate dehydrogenase [NAD(+)] to synthesize sn-glycerol 3-phosphate. Second, the mitochondrial outer membrane enzyme glycerol-3-phosphate acyltransferase esterifies an acyl-group to the sn-1 position of sn-glycerol 3-phosphate to form 1-acyl-sn-glycerol 3-phosphate (lysophosphatidic acid or LPA). Third, the enzyme 1-acyl-sn-glycerol-3-phosphate acyltransferase converts LPA into phosphatidic acid (PA or 1,2-diacyl-sn-glycerol 3-phosphate) by esterifying an acyl-group to the sn-2 position of the glycerol backbone. PA is then transferred to the inner mitochondrial membrane to continue cardiolipin synthesis. Fourth, magnesium-dependent phosphatidate cytidylyltransferase catalyzes the conversion of PA into CDP-diacylglycerol. Fifth, CDP-diacylglycerol--glycerol-3-phosphate 3-phosphatidyltransferase synthesizes phosphatidylglycerophosphate (PGP). Sixth, phosphatidylglycerophosphatase and protein-tyrosine phosphatase dephosphorylates PGP to form phosphatidylglycerol (PG). Last, cardiolipin synthase catalyzes the synthesis of cardiolipin by transferring a phosphatidyl group from a second CDP-diacylglycerol to PG. It requires a divalent metal cation cofactor.

## References
PMID 16678169, PMID 21173190, PMID 22409430, PMID 18238778, PMID 16460752, PMID 24549054, PMID 7772607, PMID 14702039, PMID 17974005